Transport, ABC system in an organism or community that the file does not name
Subsystem of SRR9205571.asm1 (Gibbons-Lab/2021_microbiome_course_data), a genome-scale metabolic model of an organism or community that the file does not name. It holds 7 reactions and 6 genes.
The model file names no subsystems; reactions are grouped by the subsystem or pathway that their identifiers have in BiGG, VMH, KEGG or MetaCyc, so a group may be only a fragment of its pathway.

1. GABA transport via ABC system  periplasm (4ABUTabcpp)
   4-Aminobutanoate [periplasm] + ATP [cytosol] + H2O [cytosol] → 4-Aminobutanoate [cytosol] + ADP [cytosol] + H+ [cytosol] + Phosphate [cytosol]
   Genes: k141_13_13

2. L Alaninylglutamate  LalaLglu  transport via ABC system  periplasm (ALAGLUabcpp)
   L-alanine-L-glutamate [periplasm] + ATP [cytosol] + H2O [cytosol] → L-alanine-L-glutamate [cytosol] + ADP [cytosol] + H+ [cytosol] + Phosphate [cytosol]
   Genes: k141_47_336

3. Carnosine transport via ABC system  periplasm (CARNabcpp)
   ATP [cytosol] + L-Carnosine [periplasm] + H2O [cytosol] → ADP [cytosol] + L-Carnosine [cytosol] + H+ [cytosol] + Phosphate [cytosol]
   Genes: k141_47_336

4. Phenylacetaldehyde transport via ABC system  periplasm (PACALtabcpp)
   ATP [cytosol] + H2O [cytosol] + Phenylacetaldehyde [periplasm] → ADP [cytosol] + H+ [cytosol] + Phenylacetaldehyde [cytosol] + Phosphate [cytosol]
   Genes: k141_34_414

5. Phenyl ethylamine transport via ABC system  periplasm (PEAtabcpp)
   ATP [cytosol] + H2O [cytosol] + Phenethylamine [periplasm] → ADP [cytosol] + H+ [cytosol] + Phenethylamine [cytosol] + Phosphate [cytosol]
   Genes: k141_34_414

6. Siroheme transport via ABC system  periplasm to cytosol (SHEME2abcpp)
   ATP [cytosol] + H2O [cytosol] + Siroheme [periplasm] → ADP [cytosol] + H+ [cytosol] + Phosphate [cytosol] + Siroheme [cytosol]
   Genes: k141_61_160 and k141_94_92

7. Urea transport via ABC system (periplasm) (UREAabcpp)
   ATP [cytosol] + H2O [cytosol] + Urea [periplasm] → ADP [cytosol] + H+ [cytosol] + Phosphate [cytosol] + Urea [cytosol]
   Genes: k141_57_46

Genes: k141_13_13, k141_47_336, k141_34_414, k141_61_160, k141_94_92, k141_57_46